One subsystem of Path2Models BMID000000140571, a genome-scale metabolic model of Runella slithyformis (strain ATCC 29530 / DSM 19594 / LMG 11500 / NCIMB 11436 / LSU 4): 16 reactions and 23 genes.
The model assigns no subsystems; reactions are grouped by the KEGG pathway of their KEGG reaction, so a group may be only a fragment of its pathway. Arrows are two-way because the pipeline did not curate directions.

- D-fructofuranose 1,6-bisphosphate(4-) ⇌ D-glyceraldehyde 3-phosphate + glycerone phosphate in the intracellular. D-fructose-1,6-bisphosphate D-glyceraldehyde-3-phosphate-lyase (glycerone-phosphate-forming) (EC 4.1.2.13), encoded by Runsl_2592 or MetaCyc_GHKZ_2614_MONOMER.
- glycerone phosphate ⇌ D-glyceraldehyde 3-phosphate in the intracellular. D-glyceraldehyde-3-phosphate aldose-ketose-isomerase (EC 5.3.1.1), encoded by Runsl_5553 or MetaCyc_GHKZ_5603_MONOMER.
- D-glyceraldehyde + glycerone phosphate ⇌ D-fructofuranose 1-phosphate(2-) in the intracellular. D-Fructose 1-phosphate D-glyceraldehyde-3-phosphate-lyase (EC 4.1.2.13), encoded by Runsl_2592 or MetaCyc_GHKZ_2614_MONOMER.
- H(+) + D-fructofuranose 1,6-bisphosphate(4-) + ADP ⇌ ATP + beta-D-fructofuranose 6-phosphate(2-) in the intracellular. ATP:D-fructose-6-phosphate 1-phosphotransferase (EC 2.7.1.11), encoded by Runsl_0094 or Runsl_0663 or Runsl_5549 or MetaCyc_GHKZ_94_MONOMER or MetaCyc_GHKZ_670_MONOMER.
- H2O + D-fructofuranose 1,6-bisphosphate(4-) ⇌ beta-D-fructofuranose 6-phosphate(2-) + phosphate in the intracellular. D-Fructose-1,6-bisphosphate 1-phosphohydrolase (EC 3.1.3.11), encoded by Runsl_5549 or Runsl_0094 or Runsl_0663 or MetaCyc_GHKZ_5599_MONOMER.
- H(+) + ADP + beta-D-fructofuranose 6-phosphate(2-) ⇌ beta-D-fructofuranose + ATP in the intracellular. ATP:D-fructose 6-phosphotransferase (EC 2.7.1.1, 2.7.1.4), encoded by Runsl_1191 or Runsl_1262.
- alpha-D-glucose ⇌ beta-D-fructofuranose in the intracellular. alpha-D-Glucose aldose-ketose-isomerase (EC 5.3.1.5), encoded by Runsl_2951.
- H(+) + D-fructofuranose 1,6-bisphosphate(4-) + phosphate ⇌ diphosphate(3-) + beta-D-fructofuranose 6-phosphate(2-) in the intracellular. diphosphate:D-fructose-6-phosphate 1-phosphotransferase (EC 2.7.1.90), encoded by Runsl_0094 or Runsl_0663 or Runsl_5549.
- beta-D-fructofuranose 6-phosphate(2-) ⇌ D-mannopyranose 6-phosphate(2-) in the intracellular. D-mannose-6-phosphate aldose-ketose-isomerase (EC 5.3.1.8), encoded by MetaCyc_GHKZ_3038_MONOMER.
- alpha-D-mannose 1-phosphate(2-) ⇌ D-mannopyranose 6-phosphate(2-) in the intracellular. D-mannose 6-phosphate 1,6-phosphomutase (EC 5.4.2.8), encoded by Runsl_1103 or MetaCyc_GHKZ_548_MONOMER.
- H(+) + GTP + alpha-D-mannose 1-phosphate(2-) ⇌ diphosphate(3-) + GDP-alpha-D-mannose in the intracellular. GTP:alpha-D-mannose-1-phosphate guanylyltransferase (EC 2.7.7.13), encoded by Runsl_2162 or MetaCyc_GHKZ_2184_MONOMER.
- H2O + GDP-4-dehydro-6-deoxy-alpha-D-mannose(2-) ⇌ GDP-alpha-D-mannose in the intracellular. GDP-mannose 4,6-hydro-lyase (GDP-4-dehydro-6-deoxy-D-mannose-forming) (EC 4.2.1.47), encoded by Runsl_1512 or MetaCyc_GHKZ_1524_MONOMER.
- H(+) + GDP-alpha-D-mannose + phosphate ⇌ H(+) + GDP(2-) + alpha-D-mannose 1-phosphate(2-) in the intracellular. GDP:D-mannose-1-phosphate guanylyltransferase (EC 2.7.7.22), encoded by Runsl_2162.
- H2O + 1,4-beta-D-Mannan ⇌ D-mannopyranose in the intracellular. beta-D-mannan hydrolases (EC 3.2.1.25, 3.2.1.78), encoded by Runsl_3643.
- H(+) + GDP-4-dehydro-6-deoxy-alpha-D-mannose(2-) + NADPH ⇌ GDP-beta-L-fucose(2-) + NADP(+) in the intracellular. GDP-L-fucose:NADP+ 4-oxidoreductase (3,5-epimerizing) (EC 1.1.1.271), encoded by Runsl_2206 or MetaCyc_GHKZ_2228_MONOMER.
- L-rhamnofuranose ⇌ L-rhamnopyranose in the intracellular. R02438, no gene assigned.

Genes: Runsl_2592, MetaCyc_GHKZ_2614_MONOMER, Runsl_5553, MetaCyc_GHKZ_5603_MONOMER, Runsl_0094, Runsl_0663, Runsl_5549, MetaCyc_GHKZ_94_MONOMER, MetaCyc_GHKZ_670_MONOMER, MetaCyc_GHKZ_5599_MONOMER, Runsl_2951, Runsl_3643, Runsl_1191, Runsl_1262, Runsl_1103, MetaCyc_GHKZ_548_MONOMER, Runsl_2206, MetaCyc_GHKZ_2228_MONOMER, Runsl_1512, MetaCyc_GHKZ_1524_MONOMER, Runsl_2162, MetaCyc_GHKZ_2184_MONOMER, MetaCyc_GHKZ_3038_MONOMER

Subsystem: Fructose and mannose metabolism